Cardiolipin Biosynthesis CL(i-13:0/19:0/19:0/a-21:0) (SMP0245549)

Organism: Homo sapiens
Category: Metabolite Pathway / Metabolic

Description:
Cardiolipin (CL) is an important component of the inner mitochondrial membrane where it constitutes about 20% of the total lipid composition. It is essential for the optimal function of numerous enzymes that are involved in mitochondrial energy metabolism (Wikipedia). Cardiolipin biosynthesis occurs mainly in the mitochondria, but there also exists an alternative synthesis route for CDP-diacylglycerol that takes place in the endoplasmic reticulum. This second route may supplement this pathway. All membrane-localized enzymes are coloured dark green in the image. First, dihydroxyacetone phosphate (or glycerone phosphate) from glycolysis is used by the cytosolic enzyme glycerol-3-phosphate dehydrogenase [NAD(+)] to synthesize sn-glycerol 3-phosphate. Second, the mitochondrial outer membrane enzyme glycerol-3-phosphate acyltransferase esterifies an acyl-group to the sn-1 position of sn-glycerol 3-phosphate to form 1-acyl-sn-glycerol 3-phosphate (lysophosphatidic acid or LPA). Third, the enzyme 1-acyl-sn-glycerol-3-phosphate acyltransferase converts LPA into phosphatidic acid (PA or 1,2-diacyl-sn-glycerol 3-phosphate) by esterifying an acyl-group to the sn-2 position of the glycerol backbone. PA is then transferred to the inner mitochondrial membrane to continue cardiolipin synthesis. Fourth, magnesium-dependent phosphatidate cytidylyltransferase catalyzes the conversion of PA into CDP-diacylglycerol. Fifth, CDP-diacylglycerol--glycerol-3-phosphate 3-phosphatidyltransferase synthesizes phosphatidylglycerophosphate (PGP). Sixth, phosphatidylglycerophosphatase and protein-tyrosine phosphatase dephosphorylates PGP to form phosphatidylglycerol (PG). Last, cardiolipin synthase catalyzes the synthesis of cardiolipin by transferring a phosphatidyl group from a second CDP-diacylglycerol to PG. It requires a divalent metal cation cofactor.

Reactions among these elements:
1. Dihydroxyacetone phosphate + NADH => Glycerol 3-phosphate + NAD; catalyst: Glycerol-3-phosphate dehydrogenase [NAD(+)], cytoplasmic (GPD1)
2. Isotridecanoyl-CoA + Glycerol 3-phosphate => Coenzyme A + LysoPA(i-13:0/0:0); catalyst: Glycerol-3-phosphate acyltransferase (GPAM)

Proteins:
Glycerol-3-phosphate dehydrogenase [NAD(+)], cytoplasmic (GPD1, P21695); 1-Acyl-sn-glycerol-3-phosphate acyltransferase epsilon (AGPAT5, Q9NUQ2); Phosphatidate cytidylyltransferase 2 (CDS2, O95674); CDP-diacylglycerol--glycerol-3-phosphate 3-phosphatidyltransferase, mitochondrial (PGS1, Q32NB8); Phosphatidylglycerophosphatase and protein-tyrosine phosphatase 1 (PTPMT1, Q8WUK0); Cardiolipin synthase (CRLS1, Q9UJA2); Glycerol-3-phosphate acyltransferase

Genes in the diagram:
GPAM

Metabolites:
Coenzyme A; Cytidine monophosphate; Cytidine triphosphate; Dihydroxyacetone phosphate; Glycerol 3-phosphate; Hydrogen Ion; Isotridecanoyl-CoA; LysoPA(i-13:0/0:0); NAD; NADH; Nonadecanoyl-CoA; PG(16:0/16:0); Phosphate; Pyrophosphate; Water

References:
PMID 16678169, PMID 21173190, PMID 22409430, PMID 18238778, PMID 16460752, PMID 24549054, PMID 7772607, PMID 14702039, PMID 17974005